One subsystem of SRR22360818_bin.16 (ParkinsonLab/Chicken_microbiome), a genome-scale metabolic model of an organism or community that the file does not name: 19 reactions and 3 genes.

1. Octanoyl-[acyl-carrier protein]:malonyl-[acyl-carrier-protein] C-acyltransferase (decarboxylating), EC 2.3.1.179, 2.3.1.41
   H+ + Octanoyl-ACP + Malonyl-acyl-carrierprotein- -> CO2 + 3-oxodecanoyl-acp + ACP  (cytosol)
   Genes: k141_65640_1482_253 or k141_65640_5178_4294
   KEGG R04960; MetaNetX MNXR109251

2. Tetradecanoyl-[acyl-carrier protein]:malonyl-[acyl-carrier-protein] C-acyltransferase (decarboxylating), EC 2.3.1.179, 2.3.1.41
   H+ + Myristoyl-ACP + Malonyl-acyl-carrierprotein- -> CO2 + ACP + 3-oxohexadecanoyl-acp  (cytosol)
   Genes: k141_65640_1482_253 or k141_65640_5178_4294
   KEGG R04968; MetaNetX MNXR109257

3. dodecanoyl-[acyl-carrier-protein]:malonyl-[acyl-carrier-protein] C-acyltransferase (decarboxylating), EC 2.3.1.179, 2.3.1.41
   H+ + Dodecanoyl-ACP + Malonyl-acyl-carrierprotein- -> CO2 + ACP + 3-oxotetradecanoyl-acp  (cytosol)
   Genes: k141_65640_1482_253 or k141_65640_5178_4294
   KEGG R04726; MetaNetX MNXR109082

4. butyryl-[acyl-carrier protein]:malonyl-[acyl-carrier-protein] C-acyltransferase (decarboxylating), EC 2.3.1.179, 2.3.1.41
   H+ + Butyryl-ACP + Malonyl-acyl-carrierprotein- -> CO2 + ACP + 3-Oxohexanoyl-[acp]  (cytosol)
   Genes: k141_65640_1482_253 or k141_65640_5178_4294
   KEGG R04952; MetaNetX MNXR109245

5. Decanoyl-[acyl-carrier protein]:malonyl-[acyl-carrier-protein] C-acyltransferase (decarboxylating), EC 2.3.1.179, 2.3.1.41
   H+ + Decanoyl-ACP + Malonyl-acyl-carrierprotein- -> CO2 + ACP + 3-oxododecanoyl-acp  (cytosol)
   Genes: k141_65640_1482_253 or k141_65640_5178_4294
   KEGG R04963; MetaNetX MNXR109254

6. hexanoyl-[acyl-carrier protein]:malonyl-[acyl-carrier-protein] C-acyltransferase (decarboxylating), EC 2.3.1.179, 2.3.1.41
   H+ + Hexanoyl-ACP + Malonyl-acyl-carrierprotein- -> CO2 + ACP + 3-oxooctanoyl-acp  (cytosol)
   Genes: k141_65640_1482_253 or k141_65640_5178_4294
   KEGG R04957; MetaNetX MNXR109248

7. Dodecanoyl-[acyl-carrier-protein] hydrolase, EC 3.1.2.21
   H2O + Dodecanoyl-ACP -> H+ + ACP + ddca  (cytosol)
   Genes: k141_52701_6057_8204
   KEGG R04014; MetaNetX MNXR108591

8. 3-oxoacyl-[acyl-carrier-protein] synthase (n-C12:1), EC 2.3.1.179, 2.3.1.41
   H+ + Malonyl-acyl-carrierprotein- + cis-dec-3-enoyl-[acyl-carrier protein] -> CO2 + ACP + 3-oxo-cis-dodec-5-enoyl-[acyl-carrier protein]  (cytosol)
   Genes: k141_65640_1482_253

9. 3-oxoacyl-[acyl-carrier-protein] synthase (n-C14:1), EC 2.3.1.179, 2.3.1.41
   H+ + Malonyl-acyl-carrierprotein- + cis-dodec-5-enoyl-[acyl-carrier protein] -> CO2 + ACP + 3-oxo-cis-myristol-7-eoyl-[acyl-carrier protein]  (cytosol)
   Genes: k141_65640_1482_253

10. 3-oxoacyl-[acyl-carrier-protein] synthase (n-C16:1), EC 2.3.1.179, 2.3.1.41
   H+ + Malonyl-acyl-carrierprotein- + Tetradecenoyl-ACP -> CO2 + ACP + 3-oxo-cis-palm-9-eoyl-[acyl-carrier protein]  (cytosol)
   Genes: k141_65640_1482_253

11. 3-oxoacyl-[acyl-carrier-protein] synthase (n-C18:0), EC 2.3.1.179, 2.3.1.41
   H+ + Malonyl-acyl-carrierprotein- + Palmitoyl-ACP -> CO2 + ACP + 3-Oxooctadecanoyl-[acyl-carrier protein]  (cytosol)
   Genes: k141_65640_1482_253

12. 3-oxoacyl-[acyl-carrier-protein] synthase (n-C18:1), EC 2.3.1.179, 2.3.1.41
   H+ + Malonyl-acyl-carrierprotein- + Hexadecenoyl-ACP -> CO2 + ACP + 3-oxo-cis-vacc-11-enoyl-[acyl-carrier protein]  (cytosol)
   Genes: k141_65640_1482_253

13. b-ketoacyl synthetase (Iso-C14:0), EC 2.3.1.179, 2.3.1.41
   12 H+ + 8 NADPH + 4 Malonyl-acyl-carrierprotein- + Iso-C6:0 ACP -> 4 H2O + 4 CO2 + 8 NADP + 4 ACP + Iso-C14:0 ACP  (cytosol)
   Genes: k141_65640_1482_253

14. b-ketoacyl synthetase (Iso-C15:0), EC 2.3.1.179, 2.3.1.41
   12 H+ + 8 NADPH + 4 Malonyl-acyl-carrierprotein- + Iso-C7:0 ACP -> 4 H2O + 4 CO2 + 8 NADP + 4 ACP + iso-C15:0 ACP  (cytosol)
   Genes: k141_65640_1482_253

15. b-ketoacyl synthetase (C15:0), EC 2.3.1.179, 2.3.1.41
   15 H+ + 10 NADPH + 5 Malonyl-acyl-carrierprotein- + Fatty Acid (n-C5:0 ACP) -> 5 H2O + 5 CO2 + 10 NADP + 5 ACP + pentadecanoyl-ACP (n-C15:0ACP)  (cytosol)
   Genes: k141_65640_1482_253

16. b-ketoacyl synthetase (Iso-C16:0), EC 2.3.1.179, 2.3.1.41
   15 H+ + 10 NADPH + 5 Malonyl-acyl-carrierprotein- + Iso-C6:0 ACP -> 5 H2O + 5 CO2 + 10 NADP + 5 ACP + Iso-C16:0 ACP  (cytosol)
   Genes: k141_65640_1482_253

17. b-ketoacyl synthetase (C17:0), EC 2.3.1.179, 2.3.1.41
   18 H+ + 12 NADPH + 6 Malonyl-acyl-carrierprotein- + Fatty Acid (n-C5:0 ACP) -> 6 H2O + 6 CO2 + 12 NADP + 6 ACP + heptadecanoyl-ACP (n-C17:0ACP)  (cytosol)
   Genes: k141_65640_1482_253

18. MALONYL-ACPDECARBOX-RXN, EC 2.3.1.179, 2.3.1.41
   H+ + Malonyl-acyl-carrierprotein- -> CO2 + Acetyl-ACP  (cytosol)
   Genes: k141_65640_1482_253

19. Acyl-[acyl-carrier-protein]:malonyl-[acyl-carrier-protein] C-acyltransferase (decarboxylating), EC 2.3.1.179, 2.3.1.41
   H+ + Malonyl-acyl-carrierprotein- + Acetyl-ACP -> CO2 + ACP + Acetoacetyl-ACP  (cytosol)
   Genes: k141_65640_1482_253 or k141_65640_5178_4294
   KEGG R04355; MetaNetX MNXR100912

Genes: k141_65640_1482_253, k141_65640_5178_4294, k141_52701_6057_8204

Subsystem: stearate biosynthesis IV